A KEGG organism pathway
Organism: Pseudomonas aeruginosa RP73 (Prokaryotes > Bacteria > other Gammaproteobacteria > Pseudomonas)
The steps and any description are KEGG's general ones. This genome's genes are matched to them by orthology.

[Interactions and regulation (reference wiring, genes placed by orthology)]
- The complex of M062_02085 [chpC] + M062_02060 [pilI] + M062_02065 [pilJ] + M062_02075 [chpA] activates M062_02055 [pilH] and M062_02050 [pilG] by phosphorylation.
- M062_02050 [pilG] activates M062_17175 [adenylate cyclase].
- M062_17175 [adenylate cyclase] is linked to M062_03175 [crp]/M062_01355 [crp]/M062_15060 [crp] via 3',5'-Cyclic AMP.
- M062_03175 [crp]/M062_01355 [crp]/M062_15060 [crp] represses expression of M062_05985 [flrA].
- M062_02055 [pilH] inhibits M062_17175 [adenylate cyclase].
- M062_15145 [sagS] activates M062_17865 [hptB]/M062_05405 [hptB] by phosphorylation.
- M062_17865 [hptB]/M062_05405 [hptB] activates M062_17870 [hsbR] by phosphorylation.
- M062_17870 [hsbR] inhibits M062_17875 [hsbA] by phosphorylation.
- M062_17875 [hsbA] inhibits M062_17895 [flgM].
- M062_17895 [flgM] inhibits M062_07795 [fliA].
- M062_08585 [two-component system, sensor histidine kinase] activates M062_17865 [hptB]/M062_05405 [hptB] by phosphorylation.
- M062_10300 [two-component system, sensor histidine kinase] activates M062_17865 [hptB]/M062_05405 [hptB] by phosphorylation.
- M062_04415 [csrA]/M062_13565 [csrA] represses expression of M062_00385 [ppkA] group (M062_00385 [ppkA], M062_00390 [stp1], M062_08885 [stp1], M062_00395 [impM], M062_00400 [impL], M062_12310 [impL], M062_08880 [impL], M062_00410 [impJ], M062_12320 [impJ], M062_08870 [impJ], M062_00420 [fha1], M062_00425 [impA], M062_12305 [impA], M062_00430 [impB], M062_12330 [impB], M062_08820 [impB], M062_00435 [impC], M062_12335 [impC], M062_08825 [impC], M062_00440 [hcp], M062_01295 [hcp], M062_08085 [hcp], M062_12340 [hcp], M062_27760 [hcp], M062_00460 [impH], M062_12355 [impH], M062_08840 [impH], M062_00465 [vasG], M062_12360 [vasG], M062_08845 [vasG]) and M062_11675 [pslA] group (M062_11675 [pslA], M062_18810 [algA], M062_11680 [algA], M062_28725 [algA], M062_11685 [pslC], M062_11690 [pslD], M062_11695 [pslE], M062_11700 [pslF], M062_11705 [pslG], M062_11710 [pslH], M062_11715 [pslI], M062_11720 [pslJ], M062_11725 [pslK], M062_11730 [pslL]).
- M062_04415 [csrA]/M062_13565 [csrA] indirectly inhibits M062_22835 [sadC] and M062_18545 [rhlR].
- M062_18545 [rhlR] induces expression of M062_18555 [rhlA], M062_18550 [rhlB], M062_06160 [rfbF], M062_13370 [lecA] and M062_13365 [lecB].
- The complex of M062_19605 [wspA] + M062_19600 [wspB]/M062_19590 [wspD] + M062_19585 [wspE] activates M062_19575 [wspR] and M062_19580 [wspF] by phosphorylation.
- M062_19580 [wspF] inhibits M062_19605 [wspA].
- M062_25625 [retS]/M062_18470 [retS] inhibits M062_04550 [barA].
- M062_04550 [barA] activates M062_13745 [uvrY] by phosphorylation.
- 3',5'-Cyclic diGMP activates M062_16360 [pelD], M062_18765 [alg44] and M062_26150 [fimX].
- 3',5'-Cyclic diGMP inhibits M062_05985 [flrA].
- 3',5'-Cyclic diGMP is linked to M062_26145 [fimW] (relation type not given).
- M062_05985 [flrA] represses expression of M062_11675 [pslA] group, M062_16375 [pelA], M062_16370 [pelB], M062_16365 [pelC], M062_16360 [pelD], M062_16355 [pelE], M062_16350 [pelF] and M062_16345 [pelG].

[Genes]
- M062_02065: chemotaxis protein [K02660]
- M062_02060: protein PilI [K02659]
- M062_02075: chemotaxis protein CheA [K06596]
- M062_02085: chemotaxis protein [K06598]
- M062_02055: chemotaxis protein CheY [K02658]
- M062_02050: pilus response regulator PilG [K02657]
- M062_17175: adenylate cyclase [K01768; EC 4.6.1.1]
- M062_26200: ser/threonine protein phosphatase [K03651; EC 3.1.4.53]
- M062_03175: transcriptional regulator [K10914]
- M062_01355: Crp/Fnr family transcriptional regulator [K10914]
- M062_15060: transcriptional regulator [K10914]
- M062_05985: ATPase AAA [K10941]
- M062_07680: acyl-homoserine-lactone synthase [K13060; EC 2.3.1.184]
- M062_18540: acyl-homoserine-lactone synthase [K13061; EC 2.3.1.184]
- M062_18545: LuxR family transcriptional regulator [K18099]
- M062_18555: rhamnosyltransferase [K18100; EC 2.4.1.-]
- M062_18550: glycosyl transferase family 1 [K18101; EC 2.4.1.-]
- M062_06160: glycosyl transferase family 2 [K12990; EC 2.4.1.-]
- M062_13370: PA-I galactophilic lectin [K20258]
- M062_13365: hypothetical protein [K20259]
- M062_05455: anthranilate synthase [K01657; EC 4.1.3.27]
- M062_03060: anthranilate synthase subunit I [K01657; EC 4.1.3.27]
- M062_05460: anthranilate synthase subunit II [K01658; EC 4.1.3.27]
- M062_03160: anthranilate synthase subunit II [K01658; EC 4.1.3.27]
- M062_05430: CoA ligase [K18000; EC 6.2.1.32]
- M062_05435: PqsB [K18001; EC 2.3.1.230]
- M062_05440: PqsC [K18002; EC 2.3.1.230]
- M062_05445: 3-oxoacyl-ACP synthase [K18003; EC 2.3.1.262]
- M062_05450: hypothetical protein [K20257; EC 3.1.2.32]
- M062_13750: monooxygenase [K17940; EC 1.14.13.182]
- M062_05465: transcriptional regulator [K19735]
- M062_04550: chemotaxis protein CheY [K07678; EC 2.7.13.3]
- M062_25625: sensor histidine kinase [K20972]
- M062_18470: sensor histidine kinase [K20972]
- M062_13745: chemotaxis protein CheY [K07689]
- M062_04415: carbon storage regulator [K03563]
- M062_13565: carbon storage regulator [K03563]
- M062_15145: histidine kinase [K20973; EC 2.7.13.3]
- M062_08585: sensor histidine kinase [K20974; EC 2.7.13.3]
- M062_10300: ATPase [K20975; EC 2.7.13.3]
- M062_17865: sensor histidine kinase [K20976]
- M062_05405: Hpt domain-containing protein [K20976]
- M062_17870: chemotaxis protein CheY [K20977]
- M062_17875: anti-anti-sigma regulatory factor [K20978]
- M062_17895: anti-sigma-28 factor FlgM [K02398]
- M062_07795: RNA polymerase sigma 70 [K02405]
- M062_00385: serine/threonine protein kinase [K11912; EC 2.7.11.1]
- M062_00390: PppA [K11915; EC 3.1.3.16]
- M062_08885: protein phosphatase [K11915; EC 3.1.3.16]
- M062_00395: type VI secretion system protein ImpM [K11890]
- M062_00400: type VI secretion protein IcmF [K11891]
- M062_12310: type VI secretion system protein ImpL [K11891]
- M062_08880: type VI secretion protein VasK [K11891]
- M062_00410: type VI secretion protein [K11893]
- M062_12320: type VI secretion protein [K11893]
- M062_08870: type VI secretion protein [K11893]
- M062_00420: signal peptide protein [K11913]
- M062_00425: type VI secretion protein ImpA [K11902]
- M062_12305: type VI secretion protein [K11902]
- M062_00430: hypothetical protein [K11901]
- M062_12330: type VI secretion protein [K11901]
- M062_08820: hypothetical protein [K11901]
- M062_00435: EvpB family type VI secretion protein [K11900]
- M062_12335: EvpB family type VI secretion protein [K11900]
- M062_08825: type VI secretion protein [K11900]
- M062_00440: hypothetical protein [K11903]
- M062_01295: hypothetical protein [K11903]
- M062_08085: hypothetical protein [K11903]
- M062_12340: hypothetical protein [K11903]
- M062_27760: hypothetical protein [K11903]
- M062_00460: type VI secretion protein [K11895]
- M062_12355: type VI secretion protein [K11895]
- M062_08840: type VI secretion protein [K11895]
- M062_00465: ATPase AAA [K11907]
- M062_12360: ATPase [K11907]
- M062_08845: ATPase AAA [K11907]
- M062_19605: chemotaxis protein [K13487]
- M062_19585: chemotaxis protein CheA [K13490]
- M062_19600: chemotaxis protein CheW [K13488]
- M062_19590: chemotaxis protein CheW [K13489]
- M062_19580: chemotaxis protein CheY [K13491; EC 3.1.1.61]
- M062_19575: diguanylate cyclase [K11444; EC 2.7.7.65]
- M062_22835: hypothetical protein [K21019; EC 2.7.7.65]
- M062_00850: diguanylate cyclase [K21020; EC 2.7.7.65]
- M062_06110: DeoR family transcriptional regulator [K21021; EC 2.7.7.65]
- M062_06035: diguanylate cyclase [K21022; EC 2.7.7.65]
- M062_23015: diguanylate cyclase [K21024; EC 3.1.4.52]
- M062_11675: capsular polysaccharide biosynthesis protein [K20997]
- M062_18810: mannose-1-phosphate guanylyltransferase [K16011; EC 2.7.7.13, 5.3.1.8]
- M062_11680: mannose-1-phosphate guanylyltransferase [K16011; EC 2.7.7.13, 5.3.1.8]
- M062_28725: mannose-1-phosphate guanylyltransferase [K16011; EC 2.7.7.13, 5.3.1.8]
- M062_11685: glycosyl transferase [K25205]
- M062_11690: sugar ABC transporter substrate-binding protein [K20987]
- M062_11695: lipopolysaccharide biosynthesis protein [K20998]
- M062_11700: glycosyl transferase family 1 [K20999]
- M062_11705: beta-xylosidase [K21000]
- M062_11710: glycosyl transferase [K21001]
- M062_11715: glycosyl transferase family 1 [K21002]
- M062_11720: membrane protein [K21003]
- M062_11725: membrane protein [K21004]
- M062_11730: acetyltransferase [K21005]
- M062_16375: PbsX family transcriptional regulator [K21006]
- M062_16370: biofilm formation protein PelB [K21007]
- M062_16365: transporter [K21008]
- M062_16360: sugar transporter [K21009]
- M062_16355: transporter [K21010]
- M062_16350: glycosyl transferase family 1 [K21011]
- M062_16345: OmpR family response regulator [K21012]
- M062_18765: hemolysin D [K19291; EC 2.4.1.33]
- M062_26150: ferrous iron transporter C [K21025]
- M062_26145: molecular chaperone [K23127]

The pathway described above: Biofilm formation - Pseudomonas aeruginosa - Pseudomonas aeruginosa RP73
KEGG pathway prp02025
Class: Cellular Processes > Cellular community - prokaryotes
